bja00410 in an organism or community that the file does not name
Subsystem of Supplementary_file_-_S4 (zoey-rw/soil_microbe_GEMs), a genome-scale metabolic model of an organism or community that the file does not name. It holds 4 reactions and 16 genes.

1. 3-Oxopropanoate:NAD+ oxidoreductase, EC 1.2.1.15
   H2O + NAD+ + Malonate semialdehyde <-> 2 H+ + NADH + Malonate  (cytoplasm)

2. Acetyl-CoA:malonate CoA-transferase, EC 2.8.3.3
   Acetyl-CoA + Malonate <-> Malonyl-CoA + Acetate  (cytoplasm)

3. Malonyl-CoA carboxy-lyase (acetyl-CoA-forming), EC 4.1.1.9
   H+ + Malonyl-CoA -> CO2 + Acetyl-CoA  (cytoplasm)
   Genes: blr6729

4. Propanoyl-CoA:(acceptor) 2,3-oxidoreductase, EC 1.3.8.7
   FADH2 + Propenoyl-CoA <-> H+ + Propanoyl-CoA + FAD  (cytoplasm)
   Genes: bll0958 or bll2940 or bll6283 or bll6363 or bll6377 or bll6791 or blr0119 or blr0120 or blr0138 or blr0981 or blr2947 or blr2989 or blr3304 or blr3437 or blr7270

Genes: blr6729, bll0958, bll2940, bll6283, bll6363, bll6377, bll6791, blr0119, blr0120, blr0138, blr0981, blr2947, blr2989, blr3304, blr3437, blr7270